# Phenylalanine metabolism - Mycobacterium tuberculosis UT205
KEGG pathway mtd00360
Organism: Mycobacterium tuberculosis UT205 (Prokaryotes > Bacteria > Actinomycetota > Mycobacterium)
The steps and any description are KEGG's general ones. This genome's genes are matched to them by orthology.
Class: Metabolism > Amino acid metabolism

Reactions:
trans-Cinnamate => cis-3-(3-Carboxyethenyl)-3,5-cyclohexadiene-1,2-diol. trans-Cinnamate + Oxygen + NADH + H+ <=> cis-3-(3-Carboxyethenyl)-3,5-cyclohexadiene-1,2-diol + NAD+ (R06783, EC 1.14.12.19). Catalysed by 3-phenylpropionate/trans-cinnamate dioxygenase ferredoxin reductase component: UDA_1869c.
2-Hydroxy-2,4-pentadienoate => 4-Hydroxy-2-oxopentanoate. 2-Hydroxy-2,4-pentadienoate + H2O <=> 4-Hydroxy-2-oxopentanoate (R02601, EC 4.2.1.80). Catalysed by 2-keto-4-pentenoate hydratase: UDA_3536c.
4-Hydroxy-2-oxopentanoate => Acetaldehyde. Acetaldehyde + Pyruvate <=> 4-Hydroxy-2-oxopentanoate (R00750, EC 4.1.3.39). Catalysed by 4-hydroxy 2-oxovalerate aldolase: mhpE (UDA_3469c), UDA_3534c.
Acetaldehyde <=> Acetyl-CoA. Acetaldehyde + CoA + NAD+ <=> Acetyl-CoA + NADH + H+ (R00228, EC 1.2.1.10). Catalysed by acetaldehyde dehydrogenase: UDA_3535c.
5-Carboxy-2-pentenoyl-CoA => (3S)-3-Hydroxyadipyl-CoA. 5-Carboxy-2-pentenoyl-CoA + H2O <=> (3S)-3-Hydroxyadipyl-CoA (R06942, EC 4.2.1.17). Catalysed by enoyl-CoA hydratase: echA8 (UDA_1070c), echA14 (UDA_2486), echA12 (UDA_1472), echA17 (UDA_3039c).
(3S)-3-Hydroxyadipyl-CoA => 3-Oxoadipyl-CoA. (3S)-3-Hydroxyadipyl-CoA + NAD+ <=> 3-Oxoadipyl-CoA + NADH + H+ (R06941, EC 1.1.1.157). Catalysed by 3-hydroxybutyryl-CoA dehydrogenase: fadB2 (UDA_0468), fadB3 (UDA_1715).
Phenylpropanoate => cis-3-(Carboxy-ethyl)-3,5-cyclo-hexadiene-1,2-diol. Phenylpropanoate + Oxygen + NADH + H+ <=> cis-3-(Carboxy-ethyl)-3,5-cyclo-hexadiene-1,2-diol + NAD+ (R06782, EC 1.14.12.19). Catalysed by 3-phenylpropionate/trans-cinnamate dioxygenase ferredoxin reductase component: UDA_1869c.
Phenylpyruvate <=> L-Phenylalanine. L-Phenylalanine + 2-Oxoglutarate <=> Phenylpyruvate + L-Glutamate (R00694, EC 2.6.1.9). Catalysed by histidinol-phosphate aminotransferase: cobC (UDA_2231c), hisC2 (UDA_3772), hisC1 (UDA_1600).
2-Phenylacetamide => Phenylacetic acid. 2-Phenylacetamide + H2O <=> Phenylacetic acid + Ammonia (R02540, EC 3.5.1.4). Catalysed by amidase: amiB2 (UDA_1263), amiA2 (UDA_2363), UDA_3175, amiC (UDA_2888c), amiD (UDA_3375).
L-Phenylalanine => 2-Phenylacetamide. L-Phenylalanine + Oxygen <=> 2-Phenylacetamide + CO2 (R00698, EC 1.11.1.21). Catalysed by catalase-peroxidase: katG (UDA_1908c).
Phenethylamine <=> Phenylacetaldehyde. Phenethylamine + Oxygen + H2O <=> Phenylacetaldehyde + Ammonia + Hydrogen peroxide (R02613, EC 1.4.3.4). Catalysed by monoamine oxidase: aofH (UDA_3170).
